Gut microbiome atlas model msp_0158: Methane metabolism
Organism: [Eubacterium] sp. CAG:252 (metagenomic species pangenome msp_0158)
6 reactions.
The model file names no subsystems; reactions are grouped by the subsystem or pathway that their identifiers have in BiGG, VMH, KEGG or MetaCyc, so a group may be only a fragment of its pathway.

1. S-Formylglutathione hydrolase, EC 3.1.2.12
   H2O + S-Formylglutathione => GSH + Formate + H+  (cytosol)

2. Formate:NADP+ oxidoreductase, EC 1.2.1.43
   NADP + Formate => NADPH + CO2  (cytosol)

3. rxn07849, EC 1.2.99.5
   H2O + Formylmethanofuran <=> Formate + Methanofuran  (cytosol)

4. ATP:D-fructose-6-phosphate 1-phosphotransferase, EC 2.7.1.11
   ATP + D-fructose-6-phosphate => ADP + D-fructose-1,6-bisphosphate  (cytosol)

5. D-Fructose-1,6-bisphosphate D-glyceraldehyde-3-phosphate-lyase, EC 4.1.2.13
   D-fructose-1,6-bisphosphate <=> Glycerone-phosphate + Glyceraldehyde3-phosphate  (cytosol)

6. Hydrogen:(acceptor) oxidoreductase, EC 1.12.98.1
   Coenzyme F420 + H2 => Reduced coenzyme F420  (cytosol)